Pathway: Metabolic pathways - Mucispirillum schaedleri (part 3 of 5)
KEGG pathway msch01100
Organism: Mucispirillum schaedleri (Prokaryotes > Bacteria > Deferribacterota > Mucispirillum)
Projected from a reference pathway through KEGG orthologs, so not all of it need apply to this organism.

[C5 isoprenoid biosynthesis, non-mevalonate pathway (module M00096, partly present)]
Step 7: 1-Hydroxy-2-methyl-2-butenyl 4-diphosphate <=> Isopentenyl diphosphate. 1-Hydroxy-2-methyl-2-butenyl 4-diphosphate + 2 Reduced ferredoxin + 2 H+ <=> Isopentenyl diphosphate + 2 Oxidized ferredoxin + H2O (R05884, EC 1.17.7.4). Catalysed by 4-hydroxy-3-methylbut-2-en-1-yl diphosphate reductase: ispH (N508_001149).
Step 8: Isopentenyl diphosphate <=> Dimethylallyl diphosphate. Reaction R01123. No gene is listed for this step.

[Pimeloyl-ACP biosynthesis, BioC-BioH pathway, malonyl-ACP => pimeloyl-ACP (module M00572, partly present)]
Step 1: Malonyl-[acyl-carrier protein] <=> Malonyl-[acp] methyl ester. Reaction R09543. No gene is listed for this step.
Step 2: Malonyl-[acp] methyl ester <=> 3-Ketoglutaryl-[acp] methyl ester. Malonyl-[acp] methyl ester + Malonyl-[acyl-carrier protein] <=> 3-Ketoglutaryl-[acp] methyl ester + CO2 + Acyl-carrier protein (R10115, EC 2.3.1.179). Catalysed by 3-oxoacyl-[acyl-carrier-protein] synthase II: fabF.
Step 3: 3-Ketoglutaryl-[acp] methyl ester <=> 3-Hydroxyglutaryl-[acp] methyl ester. 3-Ketoglutaryl-[acp] methyl ester + NADPH + H+ <=> 3-Hydroxyglutaryl-[acp] methyl ester + NADP+ (R10116, EC 1.1.1.100). Catalysed by 3-oxoacyl-[acyl-carrier protein] reductase: fabG.
Step 4: 3-Hydroxyglutaryl-[acp] methyl ester <=> Enoylglutaryl-[acp] methyl ester. 3-Hydroxyglutaryl-[acp] methyl ester <=> Enoylglutaryl-[acp] methyl ester + H2O (R10117, EC 4.2.1.59). Catalysed by 3-hydroxyacyl-[acyl-carrier-protein] dehydratase: fabZ.
Step 5: Enoylglutaryl-[acp] methyl ester <=> Glutaryl-[acp] methyl ester. Enoylglutaryl-[acp] methyl ester + NADPH + H+ <=> Glutaryl-[acp] methyl ester + NADP+ (R10118, EC 1.3.1.10). Catalysed by enoyl-[acyl-carrier protein] reductase I: fabI.
Step 6: Glutaryl-[acp] methyl ester <=> 3-Ketopimeloyl-[acp] methyl ester. Glutaryl-[acp] methyl ester + Malonyl-[acyl-carrier protein] <=> 3-Ketopimeloyl-[acp] methyl ester + CO2 + Acyl-carrier protein (R10119, EC 2.3.1.179). Catalysed by 3-oxoacyl-[acyl-carrier-protein] synthase II: fabF.
Step 7: 3-Ketopimeloyl-[acp] methyl ester <=> 3-Hydroxypimeloyl-[acp] methyl ester. 3-Ketopimeloyl-[acp] methyl ester + NADPH + H+ <=> 3-Hydroxypimeloyl-[acp] methyl ester + NADP+ (R10120, EC 1.1.1.100). Catalysed by 3-oxoacyl-[acyl-carrier protein] reductase: fabG.
Step 8: 3-Hydroxypimeloyl-[acp] methyl ester <=> Enoylpimeloyl-[acp] methyl ester. 3-Hydroxypimeloyl-[acp] methyl ester <=> Enoylpimeloyl-[acp] methyl ester + H2O (R10121, EC 4.2.1.59). Catalysed by 3-hydroxyacyl-[acyl-carrier-protein] dehydratase: fabZ.
Step 9: Enoylpimeloyl-[acp] methyl ester <=> Pimeloyl-[acyl-carrier protein] methyl ester. Enoylpimeloyl-[acp] methyl ester + NADPH + H+ <=> Pimeloyl-[acyl-carrier protein] methyl ester + NADP+ (R10122, EC 1.3.1.10). Catalysed by enoyl-[acyl-carrier protein] reductase I: fabI.
Step 10: Pimeloyl-[acyl-carrier protein] methyl ester <=> Pimeloyl-[acyl-carrier protein]. Reaction R09725. No gene is listed for this step.

[Heme biosynthesis, bacteria, glutamyl-tRNA => coproporphyrin III => heme (module M00926, partly present)]
Step 1: L-Glutamyl-tRNA(Glu) <=> (S)-4-Amino-5-oxopentanoate. Reaction R04109 (hemA), as in step 2 of module M00121.
Step 2: (S)-4-Amino-5-oxopentanoate <=> 5-Aminolevulinate. Reaction R02272 (hemL), as in step 3 of module M00121.
Step 3: 5-Aminolevulinate <=> Porphobilinogen. Reaction R00036 (hemB), as in step 4 of module M00121.
Step 4: Porphobilinogen <=> Hydroxymethylbilane. Reaction R00084 (hemC), as in step 5 of module M00121.
Step 5: Hydroxymethylbilane <=> Uroporphyrinogen III. Reaction R03165 (N508_002178, cysG), as in step 6 of module M00121.
Step 6: Uroporphyrinogen III <=> Coproporphyrinogen III. Reaction R03197 (hemE), as in step 7 of module M00121.
Step 7: Coproporphyrinogen III <=> Coproporphyrin III. Coproporphyrinogen III + 3 Oxygen <=> Coproporphyrin III + 3 Hydrogen peroxide (R04178, EC 1.3.3.15). Catalysed by protoporphyrinogen/coproporphyrinogen III oxidase: hemY.
Step 8: Coproporphyrin III <=> Fe-coproporphyrin III. Fe-coproporphyrin III + 2 H+ <=> Coproporphyrin III + Fe2+ (R11329, EC 4.99.1.9). Catalysed by protoporphyrin/coproporphyrin ferrochelatase: hemH.
Step 9: Fe-coproporphyrin III <=> Heme. Reaction R11522. No gene is listed for this step.

[Cobalamin biosynthesis, aerobic, uroporphyrinogen III => precorrin 2 => cobyrinate a,c-diamide (module M00925, partly present)]
Step 1: Uroporphyrinogen III <=> Precorrin 2. Reaction R03194 (cysG), as in step 1 of module M00924.
Step 2: Precorrin 2 <=> Precorrin 3A. S-Adenosyl-L-methionine + Precorrin 2 <=> S-Adenosyl-L-homocysteine + Precorrin 3A + H+ (R03948, EC 2.1.1.130). Catalysed by precorrin-2/cobalt-factor-2 C20-methyltransferase: N508_000946, cobI.
Step 3: Precorrin 3A <=> Precorrin 3B. Reaction R05217. No gene is listed for this step.
Step 4: Precorrin 3B <=> Precorrin 4. S-Adenosyl-L-methionine + Precorrin 3B <=> S-Adenosyl-L-homocysteine + Precorrin 4 (R05180, EC 2.1.1.131). Catalysed by precorrin-3B C17-methyltransferase / cobalt-factor III methyltransferase: cbiH.
Step 5: Precorrin 4 <=> Precorrin 5. S-Adenosyl-L-methionine + Precorrin 4 <=> S-Adenosyl-L-homocysteine + Precorrin 5 (R05181, EC 2.1.1.133). Catalysed by precorrin-4/cobalt-precorrin-4 C11-methyltransferase: cbiF.
Step 6: Precorrin 5 <=> Precorrin 6X. Reaction R05219. No gene is listed for this step.
Step 7: Precorrin 6X <=> Precorrin 6Y. Precorrin 6Y + NADP+ <=> Precorrin 6X + NADPH + H+ (R05150, EC 1.3.1.54). Catalysed by precorrin-6A/cobalt-precorrin-6A reductase: cbiJ.
Step 8: Precorrin 6Y <=> Precorrin 8X. 2 S-Adenosyl-L-methionine + Precorrin 6Y <=> 2 S-Adenosyl-L-homocysteine + Precorrin 8X + CO2 (R05149, EC 2.1.1.132). Catalysed by precorrin-6B C5,15-methyltransferase / cobalt-precorrin-6B C5,C15-methyltransferase: cbiET.
Step 9: Precorrin 8X <=> Hydrogenobyrinate (R05177, EC 5.4.99.61). Catalysed by precorrin-8X/cobalt-precorrin-8 methylmutase: cbiC.
Step 10: Hydrogenobyrinate <=> Hydrogenobyrinate a,c diamide. Hydrogenobyrinate + 2 L-Glutamine + 2 ATP + 2 H2O <=> Hydrogenobyrinate a,c diamide + 2 Orthophosphate + 2 L-Glutamate + 2 ADP (R05224, EC 6.3.5.9). Catalysed by cobyrinic acid a,c-diamide synthase: cbiA.
Step 11: Hydrogenobyrinate a,c diamide <=> Cob(II)yrinate a,c diamide. Reaction R05227. No gene is listed for this step.

[PreQ1 biosynthesis, GTP => 7-Aminomethyl-7-deazaguanine (module M00988, partly present)]
Step 1: GTP <=> Formamidopyrimidine nucleoside triphosphate. GTP + H2O <=> Formamidopyrimidine nucleoside triphosphate (R00428, EC 3.5.4.16). Catalysed by GTP cyclohydrolase IB: folE2 (N508_000645).
Step 2: Formamidopyrimidine nucleoside triphosphate <=> 2,5-Diaminopyrimidine nucleoside triphosphate. Formamidopyrimidine nucleoside triphosphate + H2O <=> 2,5-Diaminopyrimidine nucleoside triphosphate + Formate (R05046, EC 3.5.4.16). Catalysed by GTP cyclohydrolase IB: folE2.
Step 3: 2,5-Diaminopyrimidine nucleoside triphosphate <=> 2,5-Diamino-6-(5'-triphosphoryl-3',4'-trihydroxy-2'-oxopentyl)-amino-4-oxopyrimidine (R05048, EC 3.5.4.16). Catalysed by GTP cyclohydrolase IB: folE2.
Step 4: 2,5-Diamino-6-(5'-triphosphoryl-3',4'-trihydroxy-2'-oxopentyl)-amino-4-oxopyrimidine <=> 7,8-Dihydroneopterin 3'-triphosphate. 7,8-Dihydroneopterin 3'-triphosphate + H2O <=> 2,5-Diamino-6-(5'-triphosphoryl-3',4'-trihydroxy-2'-oxopentyl)-amino-4-oxopyrimidine (R04639, EC 3.5.4.16). Catalysed by GTP cyclohydrolase IB: folE2.
Step 5: 7,8-Dihydroneopterin 3'-triphosphate <=> 6-Carboxy-5,6,7,8-tetrahydropterin. 7,8-Dihydroneopterin 3'-triphosphate + H2O <=> 6-Carboxy-5,6,7,8-tetrahydropterin + Acetaldehyde + Triphosphate (R09959, EC 4.1.2.50). Catalysed by 6-pyruvoyltetrahydropterin/6-carboxytetrahydropterin synthase: queD (N508_000287).
Step 6: 6-Carboxy-5,6,7,8-tetrahydropterin <=> 7-Carboxy-7-carbaguanine. 6-Carboxy-5,6,7,8-tetrahydropterin <=> 7-Carboxy-7-carbaguanine + Ammonia (R10002, EC 4.3.99.3). Catalysed by 7-carboxy-7-deazaguanine synthase: queE (N508_000201).
Step 7: 7-Carboxy-7-carbaguanine <=> 7-Cyano-7-carbaguanine. 2 ATP + Ammonia + 7-Carboxy-7-carbaguanine <=> 2 AMP + 2 Diphosphate + 7-Cyano-7-carbaguanine (R09978, EC 6.3.4.20). Catalysed by 7-cyano-7-deazaguanine synthase: queC (N508_000349).
Step 8: 7-Cyano-7-carbaguanine <=> 7-Aminomethyl-7-carbaguanine. Reaction R07605. No gene is listed for this step.

[Shikimate pathway, phosphoenolpyruvate + erythrose-4P => chorismate (module M00022, partly present)]
Step 1: Phosphoenolpyruvate + D-Erythrose 4-phosphate <=> 2-Dehydro-3-deoxy-D-arabino-heptonate 7-phosphate. Phosphoenolpyruvate + D-Erythrose 4-phosphate + H2O <=> 2-Dehydro-3-deoxy-D-arabino-heptonate 7-phosphate + Orthophosphate (R01826, EC 2.5.1.54). Catalysed by 3-deoxy-7-phosphoheptulonate synthase: aroF (N508_001145).
Step 2: 2-Dehydro-3-deoxy-D-arabino-heptonate 7-phosphate <=> 3-Dehydroquinate. 2-Dehydro-3-deoxy-D-arabino-heptonate 7-phosphate <=> 3-Dehydroquinate + Orthophosphate (R03083, EC 4.2.3.4). Catalysed by 3-dehydroquinate synthase: aroB (N508_001177).
Step 3: 3-Dehydroquinate <=> 3-Dehydroshikimate. 3-Dehydroquinate <=> 3-Dehydroshikimate + H2O (R03084, EC 4.2.1.10). Catalysed by 3-dehydroquinate dehydratase II: aroQ (N508_001179).
Step 4: 3-Dehydroshikimate <=> Shikimate. Reaction R02413. No gene is listed for this step.
Step 5: Shikimate <=> Shikimate 3-phosphate. ATP + Shikimate <=> ADP + Shikimate 3-phosphate (R02412, EC 2.7.1.71). Catalysed by shikimate kinase: aroK (N508_001176).
Step 6: Shikimate 3-phosphate <=> 5-O-(1-Carboxyvinyl)-3-phosphoshikimate. Phosphoenolpyruvate + Shikimate 3-phosphate <=> Orthophosphate + 5-O-(1-Carboxyvinyl)-3-phosphoshikimate (R03460, EC 2.5.1.19). Catalysed by 3-phosphoshikimate 1-carboxyvinyltransferase: aroA1 (N508_001147).
Step 7: 5-O-(1-Carboxyvinyl)-3-phosphoshikimate <=> Chorismate. 5-O-(1-Carboxyvinyl)-3-phosphoshikimate <=> Chorismate + Orthophosphate (R01714, EC 4.2.3.5). Catalysed by chorismate synthase: aroC (N508_001919).

[Thiamine biosynthesis, prokaryotes, AIR (+ DXP/tyrosine) => TMP/TPP (module M00127, partly present)]
Step 1: Sulfur-carrier protein <=> Adenylyl-[sulfur-carrier protein]. Sulfur-carrier protein + ATP <=> Adenylyl-[sulfur-carrier protein] + Diphosphate (R07459, EC 2.7.7.73). Catalysed by sulfur carrier protein ThiS adenylyltransferase: N508_001672.
Step 2: Adenylyl-[sulfur-carrier protein] <=> Thiocarboxy-[sulfur-carrier protein]. Reaction R07461. No gene is listed for this step.
Step 3: New starting compound: L-Tyrosine <=> Iminoglycine. L-Tyrosine + S-Adenosyl-L-methionine + Reduced acceptor <=> Iminoglycine + 4-Cresol + 5'-Deoxyadenosine + L-Methionine + Acceptor (R10246, EC 4.1.99.19). Catalysed by 2-iminoacetate synthase: thiH (N508_001744).
Step 4: 1-Deoxy-D-xylulose 5-phosphate + Iminoglycine + Thiocarboxy-[sulfur-carrier protein] <=> 2-[(2R,5Z)-2-Carboxy-4-methylthiazol-5(2H)-ylidene]ethyl phosphate. 1-Deoxy-D-xylulose 5-phosphate + Iminoglycine + Thiocarboxy-[sulfur-carrier protein] <=> 2-[(2R,5Z)-2-Carboxy-4-methylthiazol-5(2H)-ylidene]ethyl phosphate + Sulfur-carrier protein + 2 H2O (R10247, EC 2.8.1.10). Catalysed by thiazole synthase: thiG (N508_001745).
Step 5: 2-[(2R,5Z)-2-Carboxy-4-methylthiazol-5(2H)-ylidene]ethyl phosphate <=> 2-(2-Carboxy-4-methylthiazol-5-yl)ethyl phosphate. Reaction R09977. No gene is listed for this step.
Step 6: New starting compound: Aminoimidazole ribotide <=> 4-Amino-2-methyl-5-(phosphooxymethyl)pyrimidine. Reaction R03472. No gene is listed for this step.
Step 7: 4-Amino-2-methyl-5-(phosphooxymethyl)pyrimidine <=> 4-Amino-5-hydroxymethyl-2-methylpyrimidine diphosphate. ATP + 4-Amino-2-methyl-5-(phosphooxymethyl)pyrimidine <=> ADP + 4-Amino-5-hydroxymethyl-2-methylpyrimidine diphosphate (R04509, EC 2.7.4.7). Catalysed by hydroxymethylpyrimidine/phosphomethylpyrimidine kinase: thiD (N508_001504).
Step 8: 4-Amino-5-hydroxymethyl-2-methylpyrimidine diphosphate + 2-(2-Carboxy-4-methylthiazol-5-yl)ethyl phosphate <=> Thiamin monophosphate. 4-Amino-5-hydroxymethyl-2-methylpyrimidine diphosphate + 2-(2-Carboxy-4-methylthiazol-5-yl)ethyl phosphate <=> Thiamin monophosphate + Diphosphate + CO2 (R10712, EC 2.5.1.3). Catalysed by thiamine-phosphate pyrophosphorylase: thiE_1 (N508_001577), thiE_2 (N508_001876).
Step 9: Thiamin monophosphate <=> Thiamin diphosphate. ATP + Thiamin monophosphate <=> ADP + Thiamin diphosphate (R00617, EC 2.7.4.16). Catalysed by thiamine-monophosphate kinase: thiL (N508_001578).

[De novo pyrimidine biosynthesis, glutamine (+ PRPP) => UMP (module M00051, partly present)]
Step 1: L-Glutamine <=> Carbamoyl phosphate. 2 ATP + L-Glutamine + HCO3- + H2O <=> 2 ADP + Orthophosphate + L-Glutamate + Carbamoyl phosphate (R00575, EC 6.3.5.5). Catalysed by carbamoyl-phosphate synthase large subunit: carB_1 (N508_000136), carB_2 (N508_000497); carbamoyl-phosphate synthase small subunit: carA (N508_000135).
Step 2: Carbamoyl phosphate <=> N-Carbamoyl-L-aspartate. Carbamoyl phosphate + L-Aspartate <=> Orthophosphate + N-Carbamoyl-L-aspartate (R01397, EC 2.1.3.2). Catalysed by aspartate carbamoyltransferase catalytic subunit: pyrB (N508_000253).
Step 3: N-Carbamoyl-L-aspartate <=> (S)-Dihydroorotate. (S)-Dihydroorotate + H2O <=> N-Carbamoyl-L-aspartate (R01993, EC 3.5.2.3). Catalysed by dihydroorotase: pyrC (N508_000252).
Step 4: (S)-Dihydroorotate <=> Orotate. (S)-Dihydroorotate + NAD+ <=> Orotate + H+ + NADH (R01869, EC 1.3.1.14). Catalysed by dihydroorotate dehydrogenase electron transfer subunit: pyrK_1 (N508_000267); dihydroorotate dehydrogenase (NAD+) catalytic subunit: pyrD (N508_000268).
Step 5: Orotate + 5-Phospho-alpha-D-ribose 1-diphosphate <=> Orotidine 5'-phosphate. Orotidine 5'-phosphate + Diphosphate <=> Orotate + 5-Phospho-alpha-D-ribose 1-diphosphate (R01870, EC 2.4.2.10). Catalysed by orotate phosphoribosyltransferase: pyrE (N508_000115).
Step 6: Orotidine 5'-phosphate <=> UMP. Orotidine 5'-phosphate <=> UMP + CO2 (R00965, EC 4.1.1.23). Catalysed by orotidine-5'-phosphate decarboxylase: pyrF (N508_000114).

[Methionine biosynthesis, aspartate => homoserine => methionine (module M00017, partly present)]
Step 1: L-Aspartate <=> 4-Phospho-L-aspartate. Reaction R00480 (N508_000341), as in step 1 of module M00527.
Step 2: 4-Phospho-L-aspartate <=> L-Aspartate 4-semialdehyde. Reaction R02291 (asd), as in step 2 of module M00527.
Step 3: L-Aspartate 4-semialdehyde <=> L-Homoserine. L-Homoserine + NAD+ <=> L-Aspartate 4-semialdehyde + NADH + H+ (R01773, EC 1.1.1.3). Catalysed by homoserine dehydrogenase: hom (N508_000343). Alternatively: L-Homoserine + NADP+ <=> L-Aspartate 4-semialdehyde + NADPH + H+ (R01775, EC 1.1.1.3). Catalysed by homoserine dehydrogenase: hom.
Step 4: L-Homoserine <=> O-Succinyl-L-homoserine. Succinyl-CoA + L-Homoserine <=> CoA + O-Succinyl-L-homoserine (R01777, EC 2.3.1.46). Catalysed by homoserine O-acetyltransferase/O-succinyltransferase: metXA (N508_001472).
Step 5: O-Succinyl-L-homoserine <=> L-Cystathionine. Reaction R03260. No gene is listed for this step.
Step 6: From the product of step 3: L-Homoserine <=> O-Phospho-L-homoserine. Reaction R01771. No gene is listed for this step.
Step 7: O-Phospho-L-homoserine <=> L-Cystathionine. Reaction R13363. No gene is listed for this step.
Step 8: L-Cystathionine <=> L-Homocysteine. Reaction R01286. No gene is listed for this step.
Step 9: L-Homocysteine <=> L-Methionine. 5-Methyltetrahydrofolate + L-Homocysteine <=> Tetrahydrofolate + L-Methionine (R00946, EC 2.1.1.13). Catalysed by 5-methyltetrahydrofolate--homocysteine methyltransferase: metH (N508_001827).

[Pyrimidine deoxyribonucleotide biosynthesis, UDP => dTTP (module M00938, partly present)]
Step 1: UDP <=> dUDP. Reaction R02018 (N508_000220), as in step 7 of module M00053.
Step 2: dUDP <=> dUTP. Reaction R02331 (ndk), as in step 8 of module M00053.
Step 3: dUTP <=> dUMP. dUTP + H2O <=> dUMP + Diphosphate (R02100, EC 3.6.1.23). Catalysed by dUTP diphosphatase: dut (N508_000073).
Step 4: dUMP <=> dTMP. 5,10-Methylenetetrahydrofolate + dUMP + NADPH + H+ <=> Tetrahydrofolate + dTMP + NADP+ (R06613, EC 2.1.1.148). Catalysed by thymidylate synthase (FAD): thyX (N508_001962).
Step 5: dTMP <=> dTDP. ATP + dTMP <=> ADP + dTDP (R02094, EC 2.7.4.9). Catalysed by dTMP kinase: tmk (N508_001592).
Step 6: dTDP <=> dTTP. ATP + dTDP <=> ADP + dTTP (R02093, EC 2.7.4.6). Catalysed by nucleoside-diphosphate kinase: ndk.

[Menaquinone biosynthesis, futalosine pathway (module M00930, partly present)]
Step 1: Chorismate <=> 3-[(1-Carboxyvinyl)oxy]benzoate. Chorismate <=> 3-[(1-Carboxyvinyl)oxy]benzoate + H2O (R10666, EC 4.2.1.151). Catalysed by chorismate dehydratase: mqnA (N508_000483).
Step 2: 3-[(1-Carboxyvinyl)oxy]benzoate <=> 6-Amino-6-deoxyfutalosine. S-Adenosyl-L-methionine + 3-[(1-Carboxyvinyl)oxy]benzoate + H2O <=> 6-Amino-6-deoxyfutalosine + L-Methionine + HCO3- (R10667, EC 2.5.1.120). Catalysed by aminodeoxyfutalosine synthase: mqnE (N508_000830).
Step 3: 6-Amino-6-deoxyfutalosine <=> Futalosine. Reaction R10695. No gene is listed for this step.
Step 4: Futalosine <=> Dehypoxanthine futalosine. Futalosine + H2O <=> Dehypoxanthine futalosine + Hypoxanthine (R08587, EC 3.2.2.26). Catalysed by futalosine hydrolase: mqnB (N508_002024).
Step 5: Dehypoxanthine futalosine <=> Cyclic dehypoxanthine futalosine. Dehypoxanthine futalosine + S-Adenosyl-L-methionine <=> Cyclic dehypoxanthine futalosine + 5'-Deoxyadenosine + L-Methionine (R08588, EC 1.21.98.1). Catalysed by cyclic dehypoxanthinyl futalosine synthase: mqnC (N508_001680).
Step 6: Cyclic dehypoxanthine futalosine <=> 1,4-Dihydroxy-6-naphthoate. Cyclic dehypoxanthine futalosine <=> 1,4-Dihydroxy-6-naphthoate + Glycerone (R08589, EC 4.1.99.29). Catalysed by 5,8-dihydroxy-2-naphthoate synthase: mqnD (N508_000263).

[Methylcitrate cycle (module M00982, partly present)]
Step 1: Oxaloacetate + Propanoyl-CoA <=> 2-Methylcitrate. 2-Methylcitrate + CoA <=> Propanoyl-CoA + Oxaloacetate + H2O (R00931, EC 2.3.3.5). Catalysed by 2-methylcitrate synthase: citZ.
Step 2: 2-Methylcitrate <=> 2-Methyl-trans-aconitate. Reaction R11263. No gene is listed for this step.
Step 3: 2-Methyl-trans-aconitate <=> (Z)-But-2-ene-1,2,3-tricarboxylate. Reaction R11264. No gene is listed for this step.
Step 4: (Z)-But-2-ene-1,2,3-tricarboxylate <=> (2S,3R)-3-Hydroxybutane-1,2,3-tricarboxylate. (2S,3R)-3-Hydroxybutane-1,2,3-tricarboxylate <=> (Z)-But-2-ene-1,2,3-tricarboxylate + H2O (R04425, EC 4.2.1.99). Catalysed by aconitate hydratase A / 2-methylisocitrate dehydratase: acnD.
Step 5: (2S,3R)-3-Hydroxybutane-1,2,3-tricarboxylate <=> Succinate. Reaction R00409. No gene is listed for this step.
Step 6: Succinate <=> Fumarate. Reaction R02164 (sdhA, sdhB, N508_000934, N508_000933), as in step 8 of module M00009.
Step 7: Fumarate <=> (S)-Malate. Reaction R01082 (ttdA), as in step 9 of module M00009.
Step 8: (S)-Malate <=> Oxaloacetate. Reaction R00342 (mdh), as in step 10 of module M00009.

[Pantothenate biosynthesis, valine/L-aspartate => pantothenate (module M00119, partly present)]
Step 1: L-Valine <=> 3-Methyl-2-oxobutanoic acid. Reaction R01214 (ilvE), as in step 5 of module M00019.
Step 2: 3-Methyl-2-oxobutanoic acid <=> 2-Dehydropantoate. 5,10-Methylenetetrahydrofolate + 3-Methyl-2-oxobutanoic acid + H2O <=> Tetrahydrofolate + 2-Dehydropantoate (R01226, EC 2.1.2.11). Catalysed by 3-methyl-2-oxobutanoate hydroxymethyltransferase: panB (N508_000272).
Step 3: 2-Dehydropantoate <=> (R)-Pantoate. Reaction R02472. No gene is listed for this step.
Step 4: New starting compound: L-Aspartate <=> beta-Alanine. L-Aspartate <=> beta-Alanine + CO2 (R00489, EC 4.1.1.11). Catalysed by aspartate 1-decarboxylase: panD (N508_000773).
Step 5: (R)-Pantoate + beta-Alanine <=> Pantothenate. ATP + (R)-Pantoate + beta-Alanine <=> AMP + Diphosphate + Pantothenate (R02473, EC 6.3.2.1). Catalysed by pantoate--beta-alanine ligase: panC (N508_000273).

[Fatty acid biosynthesis, initiation (module M00082, partly present)]
Step 1: Acetyl-CoA <=> Malonyl-CoA. ATP + Acetyl-CoA + HCO3- <=> ADP + Orthophosphate + Malonyl-CoA (R00742, EC 6.4.1.2). Catalysed by acetyl-CoA carboxylase, biotin carboxylase subunit: cfiB (N508_000009).
Step 2: Malonyl-CoA <=> Malonyl-[acyl-carrier protein]. Malonyl-CoA + Acyl-carrier protein <=> CoA + Malonyl-[acyl-carrier protein] (R01626, EC 2.3.1.39). Catalysed by [acyl-carrier-protein] S-malonyltransferase: fabD (N508_000854).
Step 3: From the substrate of step 1: Acetyl-CoA <=> Acetyl-[acyl-carrier protein]. Reaction R01624. No gene is listed for this step.
Step 4: Acetyl-[acyl-carrier protein] + Malonyl-[acyl-carrier protein] <=> Acetoacetyl-[acp]. Reaction R04355 (fabF), as in step 1 of module M00083.
  Alternative to steps 3-4: Acetyl-CoA + Malonyl-[acyl-carrier protein] <=> Acetoacetyl-[acp]. Acetyl-CoA + Malonyl-[acyl-carrier protein] <=> Acetoacetyl-[acp] + CoA + CO2 (R10707, EC 2.3.1.180). Catalysed by 3-oxoacyl-[acyl-carrier-protein] synthase III: fabH (N508_001650).

[Adenine ribonucleotide degradation, AMP => Urate (module M00958, partly present)]
Step 1: AMP <=> IMP. Reaction R00181. No gene is listed for this step.
Step 2: IMP <=> Inosine. IMP + H2O <=> Inosine + Orthophosphate (R01126, EC 3.1.3.5). Catalysed by 5'/3'-nucleotidase: surE (N508_002096).
Step 3: From the substrate of step 1: AMP <=> Adenosine. AMP + H2O <=> Adenosine + Orthophosphate (R00183, EC 3.1.3.5). Catalysed by 5'/3'-nucleotidase: surE.
Step 4: Adenosine <=> Inosine. Adenosine + H2O <=> Inosine + Ammonia (R01560, EC 3.5.4.4). Catalysed by purine-nucleoside/S-methyl-5'-thioadenosine phosphorylase / adenosine deaminase: yfiH (N508_000297).
Step 5: Inosine <=> Hypoxanthine. Inosine + Orthophosphate <=> Hypoxanthine + alpha-D-Ribose 1-phosphate (R01863, EC 2.4.2.1). Catalysed by purine-nucleoside/S-methyl-5'-thioadenosine phosphorylase / adenosine deaminase: yfiH.
Step 6: Hypoxanthine <=> Xanthine. Reaction R01768 or R01769. No gene is listed for this step.
Step 7: Xanthine <=> Urate. Reaction R02103 or R02107. No gene is listed for this step.

[Tyrosine biosynthesis, chorismate => HPP => tyrosine (module M00025, partly present)]
Step 1: Chorismate <=> Prephenate (R01715, EC 5.4.99.5). Catalysed by chorismate mutase / prephenate dehydratase: pheA (N508_001143).
Step 2: Prephenate <=> 3-(4-Hydroxyphenyl)pyruvate. Prephenate + NAD+ <=> 3-(4-Hydroxyphenyl)pyruvate + CO2 + NADH + H+ (R01728, EC 1.3.1.12). Catalysed by prephenate dehydrogenase: tyrC (N508_001146).
Step 3: 3-(4-Hydroxyphenyl)pyruvate <=> L-Tyrosine. L-Tyrosine + 2-Oxoglutarate <=> 3-(4-Hydroxyphenyl)pyruvate + L-Glutamate (R00734, EC 2.6.1.9). Catalysed by histidinol-phosphate aminotransferase: hisC.

[C10-C20 isoprenoid biosynthesis, bacteria (module M00364, partly present)]
Step 1: Dimethylallyl diphosphate + Isopentenyl diphosphate <=> Geranyl diphosphate. Dimethylallyl diphosphate + Isopentenyl diphosphate <=> Diphosphate + Geranyl diphosphate (R01658, EC 2.5.1.1). Catalysed by geranylgeranyl diphosphate synthase, type II: N508_000121.
Step 2: Geranyl diphosphate + Isopentenyl diphosphate <=> trans,trans-Farnesyl diphosphate. Geranyl diphosphate + Isopentenyl diphosphate <=> Diphosphate + trans,trans-Farnesyl diphosphate (R02003, EC 2.5.1.10). Catalysed by geranylgeranyl diphosphate synthase, type II: N508_000121.
Step 3: trans,trans-Farnesyl diphosphate + Isopentenyl diphosphate <=> Geranylgeranyl diphosphate. trans,trans-Farnesyl diphosphate + Isopentenyl diphosphate <=> Diphosphate + Geranylgeranyl diphosphate (R02061, EC 2.5.1.29). Catalysed by geranylgeranyl diphosphate synthase, type II: N508_000121.

[Methionine degradation (module M00035, partly present)]
Step 1: L-Methionine <=> S-Adenosyl-L-methionine. Orthophosphate + Diphosphate + S-Adenosyl-L-methionine <=> ATP + L-Methionine + H2O (R00177, EC 2.5.1.6). Catalysed by S-adenosylmethionine synthetase: metK (N508_000157).
Step 2: S-Adenosyl-L-methionine <=> S-Adenosyl-L-homocysteine. S-Adenosyl-L-methionine + DNA cytosine <=> S-Adenosyl-L-homocysteine + 5-Methylcytosine in DNA (R04858, EC 2.1.1.37). Catalysed by DNA (cytosine-5)-methyltransferase 1: N508_001337, hpaIIM (N508_001761).
Step 3: S-Adenosyl-L-homocysteine <=> L-Homocysteine. S-Adenosyl-L-homocysteine + H2O <=> Adenosine + L-Homocysteine (R00192, EC 3.13.2.1). Catalysed by adenosylhomocysteinase: ahcY (N508_000158).
Step 4: L-Serine + L-Homocysteine <=> L-Cystathionine. Reaction R01290. No gene is listed for this step.

[CMP-KDO biosynthesis, ribulose-5P => CMP-KDO (module M00063, partly present)]
Step 1: D-Ribulose 5-phosphate <=> D-Arabinose 5-phosphate. D-Arabinose 5-phosphate <=> D-Ribulose 5-phosphate (R01530, EC 5.3.1.13). Catalysed by arabinose-5-phosphate isomerase: kdsD (N508_000180).
Step 2: D-Arabinose 5-phosphate <=> 3-Deoxy-D-manno-octulosonate 8-phosphate. 3-Deoxy-D-manno-octulosonate 8-phosphate + Orthophosphate <=> Phosphoenolpyruvate + D-Arabinose 5-phosphate + H2O (R03254, EC 2.5.1.55). Catalysed by 2-dehydro-3-deoxyphosphooctonate aldolase (KDO 8-P synthase): kdsA (N508_000637).
Step 3: 3-Deoxy-D-manno-octulosonate 8-phosphate <=> 3-Deoxy-D-manno-octulosonate. Reaction R03350. No gene is listed for this step.
Step 4: 3-Deoxy-D-manno-octulosonate <=> CMP-3-deoxy-D-manno-octulosonate. CTP + 3-Deoxy-D-manno-octulosonate <=> Diphosphate + CMP-3-deoxy-D-manno-octulosonate (R03351, EC 2.7.7.38). Catalysed by 3-deoxy-manno-octulosonate cytidylyltransferase (CMP-KDO synthetase): kdsB_1 (N508_000178).

[C1-unit interconversion, prokaryotes (module M00140, partly present)]
Step 1: Tetrahydrofolate <=> 5,10-Methylenetetrahydrofolate. 5,10-Methylenetetrahydrofolate + Glycine + H2O <=> Tetrahydrofolate + L-Serine (R00945, EC 2.1.2.1). Catalysed by glycine hydroxymethyltransferase: glyA (N508_000106).
Step 2: 5,10-Methylenetetrahydrofolate <=> 5,10-Methenyltetrahydrofolate. 5,10-Methylenetetrahydrofolate + NADP+ <=> 5,10-Methenyltetrahydrofolate + NADPH (R01220, EC 1.5.1.5). Catalysed by methylenetetrahydrofolate dehydrogenase (NADP+) / methenyltetrahydrofolate cyclohydrolase: folD (N508_001339).
Step 3: 5,10-Methenyltetrahydrofolate <=> 10-Formyltetrahydrofolate. 5,10-Methenyltetrahydrofolate + H2O <=> 10-Formyltetrahydrofolate + H+ (R01655, EC 3.5.4.9). Catalysed by methylenetetrahydrofolate dehydrogenase (NADP+) / methenyltetrahydrofolate cyclohydrolase: folD.
Step 4: 10-Formyltetrahydrofolate <=> Tetrahydrofolate. Reaction R00943. No gene is listed for this step.

[Biotin biosynthesis, pimeloyl-ACP/CoA => biotin (module M00123, partly present)]
Step 1: Pimeloyl-[acyl-carrier protein] <=> 8-Amino-7-oxononanoate. Reaction R10124. No gene is listed for this step.
Step 2: New starting compound: Pimeloyl-CoA <=> 8-Amino-7-oxononanoate. Reaction R03210. No gene is listed for this step.
Step 3: 8-Amino-7-oxononanoate <=> 7,8-Diaminononanoate. S-Adenosyl-L-methionine + 8-Amino-7-oxononanoate <=> S-Adenosyl-4-methylthio-2-oxobutanoate + 7,8-Diaminononanoate (R03231, EC 2.6.1.62). Catalysed by adenosylmethionine---8-amino-7-oxononanoate aminotransferase: bioA (N508_001426).
Step 4: 7,8-Diaminononanoate <=> Dethiobiotin. ATP + 7,8-Diaminononanoate + CO2 <=> ADP + Orthophosphate + Dethiobiotin (R03182, EC 6.3.3.3). Catalysed by dethiobiotin synthetase: bioD1 (N508_001425).
Step 5: Dethiobiotin <=> Biotin. Dethiobiotin + Sulfur donor + 2 S-Adenosyl-L-methionine + 2 e- + 2 H+ <=> Biotin + 2 L-Methionine + 2 5'-Deoxyadenosine (R01078, EC 2.8.1.6). Catalysed by biotin synthase: bioB (N508_001424).

[Propanoyl-CoA metabolism, propanoyl-CoA => succinyl-CoA (module M00741, partly present)]
Step 1: Propanoyl-CoA <=> (S)-Methylmalonyl-CoA. ATP + Propanoyl-CoA + HCO3- <=> ADP + Orthophosphate + (S)-Methylmalonyl-CoA (R01859, EC 6.4.1.3). Catalysed by propionyl-CoA carboxylase beta subunit: pccB (N508_000010).
Step 2: (S)-Methylmalonyl-CoA <=> (R)-Methylmalonyl-CoA. (R)-Methylmalonyl-CoA <=> (S)-Methylmalonyl-CoA (R02765, EC 5.1.99.1). Catalysed by methylmalonyl-CoA/ethylmalonyl-CoA epimerase: epi (N508_001752).
Step 3: (R)-Methylmalonyl-CoA <=> Succinyl-CoA (R00833, EC 5.4.99.2). Catalysed by methylmalonyl-CoA mutase, N-terminal domain: bhbA (N508_000751); methylmalonyl-CoA mutase, C-terminal domain: scpA_2 (N508_001382).

[Isoleucine biosynthesis, pyruvate => 2-oxobutanoate (module M00535, partly present)]
Step 1: Pyruvate <=> (R)-2-Methylmalate. Reaction R07399. No gene is listed for this step.
Step 2: (R)-2-Methylmalate <=> 2-Methylmaleate. (R)-2-Methylmalate <=> 2-Methylmaleate + H2O (R03896, EC 4.2.1.35). Catalysed by 3-isopropylmalate/(R)-2-methylmalate dehydratase large subunit: leuC; 3-isopropylmalate/(R)-2-methylmalate dehydratase small subunit: leuD1.
Step 3: 2-Methylmaleate <=> D-erythro-3-Methylmalate. 2-Methylmaleate + H2O <=> D-erythro-3-Methylmalate (R03898, EC 4.2.1.35). Catalysed by 3-isopropylmalate/(R)-2-methylmalate dehydratase large subunit: leuC; 3-isopropylmalate/(R)-2-methylmalate dehydratase small subunit: leuD1.
Step 4: D-erythro-3-Methylmalate <=> 2-Oxobutanoate. 2-Oxobutanoate + CO2 + NADH + H+ <=> D-erythro-3-Methylmalate + NAD+ (R00994, EC 1.1.1.85). Catalysed by 3-isopropylmalate dehydrogenase: leuB.

[Glycogen biosynthesis, glucose-1P => glycogen/starch (module M00854, partly present)]
Step 1: D-Glucose 1-phosphate <=> UDP-glucose. UTP + D-Glucose 1-phosphate <=> Diphosphate + UDP-glucose (R00289, EC 2.7.7.9). Catalysed by UTP--glucose-1-phosphate uridylyltransferase: gtaB (N508_000828).
Step 2: UDP-glucose <=> Amylose. Reaction R00292. No gene is listed for this step.
Step 3: From the substrate of step 1: D-Glucose 1-phosphate <=> ADP-glucose. Reaction R00948. No gene is listed for this step.
Step 4: ADP-glucose <=> Amylose. ADP-glucose + Amylose <=> ADP + Amylose (R02421, EC 2.4.1.21). Catalysed by starch synthase: glgA_1 (N508_000570), glgA_2 (N508_000799).
Step 5: Amylose <=> Starch (R02110, EC 2.4.1.18). Catalysed by 1,4-alpha-glucan branching enzyme: N508_000801.

[Thiamine salvage pathway, HMP/HET => TMP (module M00899, partly present)]
Step 1: 5-(2-Hydroxyethyl)-4-methylthiazole <=> 4-Methyl-5-(2-phosphooxyethyl)thiazole. Reaction R04448. No gene is listed for this step.
Step 2: New starting compound: 4-Amino-5-hydroxymethyl-2-methylpyrimidine <=> 4-Amino-2-methyl-5-(phosphooxymethyl)pyrimidine. ATP + 4-Amino-5-hydroxymethyl-2-methylpyrimidine <=> ADP + 4-Amino-2-methyl-5-(phosphooxymethyl)pyrimidine (R03471, EC 2.7.1.49). Catalysed by hydroxymethylpyrimidine/phosphomethylpyrimidine kinase: thiD.
Step 3: 4-Amino-2-methyl-5-(phosphooxymethyl)pyrimidine <=> 4-Amino-5-hydroxymethyl-2-methylpyrimidine diphosphate. Reaction R04509 (thiD), as in step 7 of module M00127.
Step 4: 4-Amino-5-hydroxymethyl-2-methylpyrimidine diphosphate + 4-Methyl-5-(2-phosphooxyethyl)thiazole <=> Thiamin monophosphate. 4-Amino-5-hydroxymethyl-2-methylpyrimidine diphosphate + 4-Methyl-5-(2-phosphooxyethyl)thiazole <=> Diphosphate + Thiamin monophosphate (R03223, EC 2.5.1.3). Catalysed by thiamine-phosphate pyrophosphorylase: thiE_1, thiE_2.

[Galactose degradation, Leloir pathway, galactose => alpha-D-glucose-1P (module M00632, partly present)]
Step 1: D-Galactose <=> alpha-D-Galactose. Reaction R10619. No gene is listed for this step.
Step 2: alpha-D-Galactose <=> alpha-D-Galactose 1-phosphate. Reaction R01092. No gene is listed for this step.
